One subsystem of Path2Models BMID000000142777, a genome-scale metabolic model of Yersinia pestis bv. Medievalis (strain Harbin 35): 28 reactions and 18 genes.
The model assigns no subsystems; reactions are grouped by the KEGG pathway of their KEGG reaction, so a group may be only a fragment of its pathway. Arrows are two-way because the pipeline did not curate directions.

reaction | equation | compartment | EC | gene rule | PMID
R07764 | H2O + (2E)-Octadecenoyl-[acp] ⇌ 3-Hydroxyoctadecanoyl-[acp] | intracellular | 4.2.1.134 | YPC_1094 or YPC_2703 | -
R07763 | H(+) + 3-Oxostearoyl-[acp] + NADPH ⇌ 3-Hydroxyoctadecanoyl-[acp] + NADP(+) | intracellular | 1.1.1.100 | YPC_1696 or YPC_2701 | -
(3R)-3-Hydroxypalmitoyl-[acyl-carrier-protein]:NADP+ oxidoreductase | H(+) + 3-oxopalmitoyl-[acyl-carrier protein] + NADPH ⇌ (3R)-3-Hydroxypalmitoyl-[acyl-carrier protein] + NADP(+) | intracellular | 1.1.1.100, 2.3.1.85, 2.3.1.86 | YPC_1696 or YPC_2701 | -
(3R)-3-Hydroxypalmitoyl-[acyl-carrier-protein] hydro-lyase | H2O + trans-Hexadec-2-enoyl-[acp] ⇌ (3R)-3-Hydroxypalmitoyl-[acyl-carrier protein] | intracellular | 2.3.1.85, 2.3.1.86, 4.2.1.59, 4.2.1.61 | YPC_1094 or YPC_2703 or YPC_2731 | -
(3R)-3-Hydroxytetradecanoyl-[acyl-carrier-protein]:NADP+ oxidoreductase | H(+) + 3-Oxotetradecanoyl-[acp] + NADPH ⇌ (3R)-3-Hydroxytetradecanoyl-[acyl-carrier protein] + NADP(+) | intracellular | 1.1.1.100, 2.3.1.85, 2.3.1.86 | YPC_1696 or YPC_2701 | -
(3R)-3-Hydroxypalmitoyl-[acyl-carrier-protein] hydro-lyase | H2O + trans-Tetradec-2-enoyl-[acp] ⇌ (3R)-3-Hydroxytetradecanoyl-[acyl-carrier protein] | intracellular | 2.3.1.85, 2.3.1.86, 4.2.1.59, 4.2.1.61 | YPC_1094 or YPC_2703 or YPC_2731 | -
(3R)-3-Hydroxydodecanoyl-[acyl-carrier-protein]:NADP+ oxidoreductase | H(+) + 3-Oxododecanoyl-[acp] + NADPH ⇌ (R)-3-Hydroxydodecanoyl-[acp] + NADP(+) | intracellular | 1.1.1.100, 2.3.1.85, 2.3.1.86 | YPC_1696 or YPC_2701 | -
(3R)-3-Hydroxybutanoyl-[acyl-carrier-protein] hydro-lyase | H2O + trans-Dodec-2-enoyl-[acp] ⇌ (R)-3-Hydroxydodecanoyl-[acp] | intracellular | 2.3.1.85, 2.3.1.86, 4.2.1.58, 4.2.1.59, 4.2.1.60, 4.2.1.61 | YPC_1094 or YPC_2703 or YPC_2731 | -
(3R)-3-Hydroxydecanoyl-[acyl-carrier-protein]:NADP+ oxidoreductase | H(+) + 3-Oxodecanoyl-[acp] + NADPH ⇌ (3R)-3-Hydroxydecanoyl-[acyl-carrier protein] + NADP(+) | intracellular | 1.1.1.100, 2.3.1.85, 2.3.1.86 | YPC_1696 or YPC_2701 | -
(3R)-3-Hydroxybutanoyl-[acyl-carrier-protein] hydro-lyase | H2O + trans-Dec-2-enoyl-[acp] ⇌ (3R)-3-Hydroxydecanoyl-[acyl-carrier protein] | intracellular | 2.3.1.85, 2.3.1.86, 4.2.1.58, 4.2.1.59, 4.2.1.60, 4.2.1.61 | YPC_1094 or YPC_2703 or YPC_2731 | -
(3R)-3-Hydroxyoctanoyl-[acyl-carrier-protein]:NADP+ oxidoreductase | H(+) + 3-Oxooctanoyl-[acp] + NADPH ⇌ (3R)-3-Hydroxyoctanoyl-[acyl-carrier protein] + NADP(+) | intracellular | 1.1.1.100, 2.3.1.85, 2.3.1.86 | YPC_1696 or YPC_2701 | -
(3R)-3-Hydroxybutanoyl-[acyl-carrier-protein] hydro-lyase | H2O + trans-Oct-2-enoyl-[acp] ⇌ (3R)-3-Hydroxyoctanoyl-[acyl-carrier protein] | intracellular | 2.3.1.85, 2.3.1.86, 4.2.1.58, 4.2.1.59, 4.2.1.61 | YPC_1094 or YPC_2703 or YPC_2731 | -
(3R)-3-Hydroxyhexanoyl-[acyl-carrier-protein]:NADP+ oxidoreductase | H(+) + 3-Oxohexanoyl-[acp] + NADPH ⇌ (R)-3-Hydroxyhexanoyl-[acp] + NADP(+) | intracellular | 1.1.1.100, 2.3.1.85, 2.3.1.86 | YPC_1696 or YPC_2701 | -
(3R)-3-Hydroxybutanoyl-[acyl-carrier-protein] hydro-lyase | H2O + trans-Hex-2-enoyl-[acp] ⇌ (R)-3-Hydroxyhexanoyl-[acp] | intracellular | 2.3.1.85, 2.3.1.86, 4.2.1.58, 4.2.1.59 | YPC_1094 or YPC_2703 or YPC_2731 | -
(3R)-3-Hydroxybutanoyl-[acyl-carrier protein]:NADP+ oxidoreductase | H(+) + acetoacetyl-[acyl-carrier protein] + NADPH ⇌ NADP(+) + (3R)-3-Hydroxybutanoyl-[acyl-carrier protein] | intracellular | 1.1.1.100, 2.3.1.85, 2.3.1.86 | YPC_1696 or YPC_2701 | -
(3R)-3-Hydroxybutanoyl-[acyl-carrier-protein] hydro-lyase | H2O + But-2-enoyl-[acyl-carrier protein] ⇌ (3R)-3-Hydroxybutanoyl-[acyl-carrier protein] | intracellular | 4.2.1.58, 4.2.1.59 | YPC_1094 or YPC_2703 or YPC_2731 | -
acetyl-CoA:[acyl-carrier-protein] S-acetyltransferase | CoA + acetyl-[acyl-carrier protein] ⇌ acetyl-CoA(4-) + holo-[acyl-carrier protein] | intracellular | 2.3.1.179, 2.3.1.180, 2.3.1.38, 2.3.1.41, 2.3.1.85, 2.3.1.86 | YPC_1694 | -
R07762 | CO(2) + 3-Oxostearoyl-[acp] + holo-[acyl-carrier protein] ⇌ carboxyacetyl-[acyl-carrier protein] + palmitoyl-[acyl-carrier protein] | intracellular | 2.3.1.179, 2.3.1.199, 2.3.1.41 | YPC_1698 or YPC_2735 or YPC_1509 or YPC_2702 | -
Acyl-[acyl-carrier-protein]:malonyl-[acyl-carrier-protein] C-acyltransferase (decarboxylating) | acetyl-[acyl-carrier protein] + carboxyacetyl-[acyl-carrier protein] ⇌ acetoacetyl-[acyl-carrier protein] + CO(2) + holo-[acyl-carrier protein] | intracellular | 2.3.1.179, 2.3.1.180, 2.3.1.41, 2.3.1.85, 2.3.1.86 | YPC_1694 or YPC_1509 or YPC_2702 or YPC_1698 or YPC_2735 | -
Tetradecanoyl-[acyl-carrier protein]:malonyl-[acyl-carrier-protein] C-acyltransferase (decarboxylating) | CO(2) + 3-oxopalmitoyl-[acyl-carrier protein] + holo-[acyl-carrier protein] ⇌ carboxyacetyl-[acyl-carrier protein] + myristoyl-[acyl-carrier protein] | intracellular | 2.3.1.179, 2.3.1.180, 2.3.1.41, 2.3.1.85, 2.3.1.86 | YPC_1698 or YPC_2735 or YPC_1509 or YPC_2702 | -
dodecanoyl-[acyl-carrier-protein]:malonyl-[acyl-carrier-protein] C-acyltransferase (decarboxylating) | CO(2) + 3-Oxotetradecanoyl-[acp] + holo-[acyl-carrier protein] ⇌ carboxyacetyl-[acyl-carrier protein] + a dodecanoyl-[acp] | intracellular | 2.3.1.179, 2.3.1.180, 2.3.1.41, 2.3.1.85, 2.3.1.86 | YPC_1698 or YPC_2735 or YPC_1509 or YPC_2702 | -
Decanoyl-[acyl-carrier protein]:malonyl-[acyl-carrier-protein] C-acyltransferase (decarboxylating) | CO(2) + 3-Oxododecanoyl-[acp] + holo-[acyl-carrier protein] ⇌ decanoyl-[acyl-carrier protein] + carboxyacetyl-[acyl-carrier protein] | intracellular | 2.3.1.179, 2.3.1.180, 2.3.1.41, 2.3.1.85, 2.3.1.86 | YPC_1698 or YPC_2735 or YPC_1509 or YPC_2702 | -
Octanoyl-[acyl-carrier protein]:malonyl-[acyl-carrier-protein] C-acyltransferase (decarboxylating) | CO(2) + 3-Oxodecanoyl-[acp] + holo-[acyl-carrier protein] ⇌ carboxyacetyl-[acyl-carrier protein] + octanoyl-[acyl-carrier protein] | intracellular | 2.3.1.179, 2.3.1.180, 2.3.1.41, 2.3.1.85, 2.3.1.86 | YPC_1698 or YPC_2735 or YPC_1509 or YPC_2702 | -
hexanoyl-[acyl-carrier protein]:malonyl-[acyl-carrier-protein] C-acyltransferase (decarboxylating) | CO(2) + 3-Oxooctanoyl-[acp] + holo-[acyl-carrier protein] ⇌ carboxyacetyl-[acyl-carrier protein] + Hexanoyl-[acp] | intracellular | 2.3.1.179, 2.3.1.180, 2.3.1.41, 2.3.1.85, 2.3.1.86 | YPC_1698 or YPC_2735 or YPC_1509 or YPC_2702 | -
butyryl-[acyl-carrier protein]:malonyl-[acyl-carrier-protein] C-acyltransferase (decarboxylating) | CO(2) + 3-Oxohexanoyl-[acp] + holo-[acyl-carrier protein] ⇌ carboxyacetyl-[acyl-carrier protein] + Butyryl-[acp] | intracellular | 2.3.1.179, 2.3.1.180, 2.3.1.41, 2.3.1.85, 2.3.1.86 | YPC_1698 or YPC_2735 or YPC_1509 or YPC_2702 | -
Malonyl-CoA:[acyl-carrier-protein] S-malonyltransferase | CoA + carboxyacetyl-[acyl-carrier protein] ⇌ malonyl-CoA(5-) + holo-[acyl-carrier protein] | intracellular | 2.3.1.0, 2.3.1.39, 2.3.1.85, 2.3.1.86 | YPC_1695 or YPC_2693 | -
Acetyl-CoA:carbon-dioxide ligase (ADP-forming) | H(+) + malonyl-CoA(5-) + ADP + phosphate ⇌ acetyl-CoA(4-) + ATP + bicarbonate | intracellular | 6.4.1.2 | YPC_1099 or YPC_1521 or YPC_4348 or YPC_4349 | -
Palmitate:CoA ligase (AMP-forming) | diphosphate(3-) + AMP + palmitoyl-CoA ⇌ palmitate + CoA + ATP | intracellular | 6.2.1.12, 6.2.1.3 | YPC_2238 or YPC_4050 | -

Subsystem: Fatty acid biosynthesis